Path2Models BMID000000141297: Xylene degradation
Organism: Escherichia coli O26:H11 (strain 11368 / EHEC)
6 reactions and 14 genes.
The model assigns no subsystems; reactions are grouped by the KEGG pathway of their KEGG reaction, so a group may be only a fragment of its pathway. Arrows are two-way because the pipeline did not curate directions.

1. R02601, EC 4.2.1.-, 4.2.1.80
   H2O + 2-Hydroxy-2,4-pentadienoate ⇌ 4-hydroxy-2-oxopentanoate  (intracellular)
   Genes: ECO26_0386 or MetaCyc_GCY7_396_MONOMER

2. 4-hydroxy-2-oxopentanoate pyruvate-lyase (acetaldehyde-forming), EC 4.1.3.39
   pyruvate + acetaldehyde ⇌ 4-hydroxy-2-oxopentanoate  (intracellular)
   Genes: ECO26_0388 or MetaCyc_GCY7_398_MONOMER

3. acetaldehyde:NAD+ oxidoreductase (CoA-acetylating), EC 1.2.1.10
   H(+) + NADH(2-) + acetyl-CoA(4-) ⇌ CoA + acetaldehyde + NAD(+)  (intracellular)
   Genes: ECO26_0387 or ECO26_1752 or ECO26_3498 or MetaCyc_GCY7_397_MONOMER or MetaCyc_GCY7_2048_MONOMER or MetaCyc_GCY7_2071_MONOMER or MetaCyc_GCY7_3594_MONOMER or MetaCyc_GCY7_5181_MONOMER

4. R05247, EC 1.13.11.-, 1.14.12.-
   H(+) + NADH(2-) + dioxygen + p-cumate ⇌ cis-5,6-dihydroxy-4-isopropylcyclohexa-1,3-dienecarboxylate + NAD(+)  (intracellular)
   Genes: ECO26_3587 or ECO26_3589

5. R05297, EC 4.2.1.132, 4.2.1.80
   2-Hydroxy-cis-hex-2,4-dienoate + H2O ⇌ 4-hydroxy-2-oxohexanoate  (intracellular)
   Genes: ECO26_0386

6. R05298, EC 4.1.3.-, 4.1.3.39
   pyruvate + propanal ⇌ 4-hydroxy-2-oxohexanoate  (intracellular)
   Genes: ECO26_0388 or MetaCyc_GCY7_398_MONOMER